beta-Alanine metabolism in Parabacteroides merdae CL03T12C32
Subsystem of 999420.3 (emmamglass/ProbioticsAndWomensHealth), a genome-scale metabolic model of Parabacteroides merdae CL03T12C32. It holds 3 reactions and 4 genes.
The model file names no subsystems; reactions are grouped by the subsystem or pathway that their identifiers have in BiGG, VMH, KEGG or MetaCyc, so a group may be only a fragment of its pathway.
Gene identifiers with a prefix, such as pdi:BDI_0214, appear to be sequence matches in KEGG and can belong to other species.

1. L-Aspartate 1-Carboxy-Lyase (Beta-Alanine-Forming) (rxn00346_c), EC 4.1.1.11, 4.1.1.15
   L-Aspartate + H+ -> beta-Alanine + CO2  (cytosol)
   Genes: pdi:BDI_0214 or pdi:BDI_0821

2. Pantoate:Beta-Alanine Ligase (Amp-Forming) (rxn35352_c), EC 6.3.2.1
   beta-Alanine + Pantoate + ATP -> PAN + PPi + AMP + 2 H+  (cytosol)
   Genes: pdi:BDI_0213

3. Propanoyl-Coa:(Acceptor) 2,3-Oxidoreductase (rxn32155_c), EC 1.3.99.3
   Acrylyl-CoA + FADH2 -> FAD + Propionyl-CoA  (cytosol)
   Genes: lbj:LBJ_1648